AGORA2 Streptococcus pneumoniae PCS8106: Glycine, serine, alanine, and threonine metabolism
Organism: Streptococcus pneumoniae PCS8106
12 reactions and 10 genes.

1. aspartate kinase, irreversible (ASPKi)
   L-aspartate + ATP => 4-Phospho-L-aspartate + ADP  (cytosol)
   Genes: 1159081.3.1094.peg

2. aspartate-semialdehyde dehydrogenase (ASAD), EC 1.2.1.11
   L-Aspartate 4-semialdehyde + NADP+ + phosphate <=> 4-Phospho-L-aspartate + H+ + NADPH  (cytosol)
   Genes: 1159081.3.2054_2.peg

3. Choline sulfate sulfohydrolase (CHOLSH), EC 3.1.6.6
   Choline sulfate + H2O => Choline + H+ + sulfate  (cytosol)
   Genes: PCS8106_RS08540

4. homoserine dehydrogenase (NADH) (HSDx), EC 1.1.1.3
   L-homoserine + NAD+ <=> L-Aspartate 4-semialdehyde + H+ + NADH  (cytosol)
   Genes: 1159081.3.338.peg

5. homoserine dehydrogenase (NADPH) (HSDy), EC 1.1.1.3
   L-homoserine + NADP+ <=> L-Aspartate 4-semialdehyde + H+ + NADPH  (cytosol)
   Genes: 1159081.3.338.peg

6. homoserine kinase (HSK), EC 2.7.1.39
   ATP + L-homoserine => ADP + H+ + O-phosphonato-L-homoserine(2-)  (cytosol)
   Genes: 1159081.3.339_6.peg

7. Threonine Synthase (THRS), EC 4.2.3.1
   H2O + O-phosphonato-L-homoserine(2-) => phosphate + L-threonine  (cytosol)
   Genes: 1159081.3.1931.peg

8. L-Threonine Deaminase (THRD_L), EC 4.3.1.19
   L-threonine => 2-Oxobutanoate + Ammonium  (cytosol)
   Genes: 1159081.3.1059_1.peg

9. 3-Phospho-D-glycerateNAD+ 2-oxidoreductase (PGCDr), EC 1.1.1.95
   3-Phospho-D-glycerate + NAD+ <=> 3-phosphonatooxypyruvate(3-) + H+ + NADH  (cytosol)

10. Phosphoserine Transaminase (PSERT), EC 2.6.1.52
   3-phosphonatooxypyruvate(3-) + L-glutamate => 2-Oxoglutarate + O-Phospho-L-serine  (cytosol)

11. Phosphoserine Phosphatase (L-Serine) (PSP_L), EC 3.1.3.3
   H2O + O-Phospho-L-serine => phosphate + L-serine  (cytosol)
   Genes: 1159081.3.2158_4.peg or 1159081.3.2159_4.peg

12. Glycine Hydroxymethyltransferase, Reversible (GHMT2r), EC 2.1.2.1
   L-serine + 5,6,7,8-Tetrahydrofolate <=> Glycine + H2O + 5,10-Methylenetetrahydrofolate  (cytosol)
   Genes: 1159081.3.2063.peg